One subsystem of v1 (niazchebuet/mazie_CH), a genome-scale metabolic model of Zea mays: 24 reactions and 54 genes (part 2 of 4).
The model file names no subsystems; reactions are grouped by the subsystem or pathway that their identifiers have in BiGG, VMH, KEGG or MetaCyc, so a group may be only a fragment of its pathway.

(continued) [GRMZM2G152477] or LOC100216959 [GRMZM5G831009] or LOC109943621 [GRMZM2G017223] or LOC100216959 [GRMZM5G831009] or LOC100276081 [GRMZM2G454018] or LOC100216959 [GRMZM5G831009] or LOC100283685 [GRMZM2G174549] or LOC100216959 [GRMZM5G831009] or LOC103645542 [GRMZM2G022997] or LOC100216959 [GRMZM5G831009] or GRMZM2G351232 or LOC100216959 [GRMZM5G831009] or LOC100282868 [GRMZM2G151967] or LOC100285316 [GRMZM5G839794] or AC211394.4_FGP004 or LOC100285316 [GRMZM5G839794] or LOC100285911 [GRMZM2G110063] or LOC100285316 [GRMZM5G839794] or LOC100282109 [GRMZM2G141277] or LOC100285316 [GRMZM5G839794] or LOC103633566 [GRMZM2G050201] or LOC100285316 [GRMZM5G839794] or AC196779.3_FGP003 or LOC100285316 [GRMZM5G839794] or LOC100191194 [GRMZM2G103526] or LOC100285316 [GRMZM5G839794] or LOC100284565 [GRMZM2G371793] or LOC100285316 [GRMZM5G839794] or LOC100281904 [GRMZM2G001508] or LOC100285316 [GRMZM5G839794] or LOC100283281 [GRMZM2G077466] or LOC100285316 [GRMZM5G839794] or LOC103628711 [GRMZM2G404769] or LOC100285316 [GRMZM5G839794] or LOC100191449 [GRMZM2G014193] or LOC100285316 [GRMZM5G839794] or LOC100282899 [GRMZM2G141584] or LOC100285316 [GRMZM5G839794] or LOC100279214 [GRMZM2G109071] or LOC100285316 [GRMZM5G839794] or LOC103655911 [GRMZM2G111425] or LOC100285316 [GRMZM5G839794] or LOC100284226 [GRMZM5G839422] or LOC100285316 [GRMZM5G839794] or LOC100502082 [GRMZM2G097533] or LOC100285316 [GRMZM5G839794] or LOC103651148 [GRMZM2G057140] or LOC100285316 [GRMZM5G839794] or LOC100274120 [GRMZM2G093101] or LOC100285316 [GRMZM5G839794] or AC202435.3_FGP003 or LOC100285316 [GRMZM5G839794] or LOC100284727 [GRMZM2G152447] or LOC100285316 [GRMZM5G839794] or LOC100272649 [GRMZM2G152477] or LOC100285316 [GRMZM5G839794] or LOC109943621 [GRMZM2G017223] or LOC100285316 [GRMZM5G839794] or LOC100276081 [GRMZM2G454018] or LOC100285316 [GRMZM5G839794] or LOC100283685 [GRMZM2G174549] or LOC100285316 [GRMZM5G839794] or LOC103645542 [GRMZM2G022997] or LOC100285316 [GRMZM5G839794] or GRMZM2G351232 or LOC100285316 [GRMZM5G839794] or LOC100282868 [GRMZM2G151967] or AC211394.4_FGP004 or LOC100285911 [GRMZM2G110063] or AC211394.4_FGP004 or LOC100282109 [GRMZM2G141277] or AC211394.4_FGP004 or LOC103633566 [GRMZM2G050201] or AC211394.4_FGP004 or AC196779.3_FGP003 or AC211394.4_FGP004 or LOC100191194 [GRMZM2G103526] or AC211394.4_FGP004 or LOC100284565 [GRMZM2G371793] or AC211394.4_FGP004 or LOC100281904 [GRMZM2G001508] or AC211394.4_FGP004 or LOC100283281 [GRMZM2G077466] or AC211394.4_FGP004 or LOC103628711 [GRMZM2G404769] or AC211394.4_FGP004 or LOC100191449 [GRMZM2G014193] or AC211394.4_FGP004 or LOC100282899 [GRMZM2G141584] or AC211394.4_FGP004 or LOC100279214 [GRMZM2G109071] or AC211394.4_FGP004 or LOC103655911 [GRMZM2G111425] or AC211394.4_FGP004 or LOC100284226 [GRMZM5G839422] or AC211394.4_FGP004 or LOC100502082 [GRMZM2G097533] or AC211394.4_FGP004 or LOC103651148 [GRMZM2G057140] or AC211394.4_FGP004 or LOC100274120 [GRMZM2G093101] or AC211394.4_FGP004 or AC202435.3_FGP003 or AC211394.4_FGP004 or LOC100284727 [GRMZM2G152447] or AC211394.4_FGP004 or LOC100272649 [GRMZM2G152477] or AC211394.4_FGP004 or LOC109943621 [GRMZM2G017223] or AC211394.4_FGP004 or LOC100276081 [GRMZM2G454018] or AC211394.4_FGP004 or LOC100283685 [GRMZM2G174549] or AC211394.4_FGP004 or LOC103645542 [GRMZM2G022997] or AC211394.4_FGP004 or GRMZM2G351232 or AC211394.4_FGP004 or LOC100282868 [GRMZM2G151967] or LOC100285911 [GRMZM2G110063] or LOC100282109 [GRMZM2G141277] or LOC100285911 [GRMZM2G110063] or LOC103633566 [GRMZM2G050201] or LOC100285911 [GRMZM2G110063] or AC196779.3_FGP003 or LOC100285911 [GRMZM2G110063] or LOC100191194 [GRMZM2G103526] or LOC100285911 [GRMZM2G110063] or LOC100284565 [GRMZM2G371793] or LOC100285911 [GRMZM2G110063] or LOC100281904 [GRMZM2G001508] or LOC100285911 [GRMZM2G110063] or LOC100283281 [GRMZM2G077466] or LOC100285911 [GRMZM2G110063] or LOC103628711 [GRMZM2G404769] or LOC100285911 [GRMZM2G110063] or LOC100191449 [GRMZM2G014193] or LOC100285911 [GRMZM2G110063] or LOC100282899 [GRMZM2G141584] or LOC100285911 [GRMZM2G110063] or LOC100279214 [GRMZM2G109071] or LOC100285911 [GRMZM2G110063] or LOC103655911 [GRMZM2G111425] or LOC100285911 [GRMZM2G110063] or LOC100284226 [GRMZM5G839422] or LOC100285911 [GRMZM2G110063] or LOC100502082 [GRMZM2G097533] or LOC100285911 [GRMZM2G110063] or LOC103651148 [GRMZM2G057140] or LOC100285911 [GRMZM2G110063] or LOC100274120 [GRMZM2G093101] or LOC100285911 [GRMZM2G110063] or AC202435.3_FGP003 or LOC100285911 [GRMZM2G110063] or LOC100284727 [GRMZM2G152447] or LOC100285911 [GRMZM2G110063] or LOC100272649 [GRMZM2G152477] or LOC100285911 [GRMZM2G110063] or LOC109943621 [GRMZM2G017223] or LOC100285911 [GRMZM2G110063] or LOC100276081 [GRMZM2G454018] or LOC100285911 [GRMZM2G110063] or LOC100283685 [GRMZM2G174549] or LOC100285911 [GRMZM2G110063] or LOC103645542 [GRMZM2G022997] or LOC100285911 [GRMZM2G110063] or GRMZM2G351232 or LOC100285911 [GRMZM2G110063] or LOC100282868 [GRMZM2G151967] or LOC100282109 [GRMZM2G141277] or LOC103633566 [GRMZM2G050201] or LOC100282109 [GRMZM2G141277] or AC196779.3_FGP003 or LOC100282109 [GRMZM2G141277] or LOC100191194 [GRMZM2G103526] or LOC100282109 [GRMZM2G141277] or LOC100284565 [GRMZM2G371793] or LOC100282109 [GRMZM2G141277] or LOC100281904 [GRMZM2G001508] or LOC100282109 [GRMZM2G141277] or LOC100283281 [GRMZM2G077466] or LOC100282109 [GRMZM2G141277] or LOC103628711 [GRMZM2G404769] or LOC100282109 [GRMZM2G141277] or LOC100191449 [GRMZM2G014193] or LOC100282109 [GRMZM2G141277] or LOC100282899 [GRMZM2G141584] or LOC100282109 [GRMZM2G141277] or LOC100279214 [GRMZM2G109071] or LOC100282109 [GRMZM2G141277] or LOC103655911 [GRMZM2G111425] or LOC100282109 [GRMZM2G141277] or LOC100284226 [GRMZM5G839422] or LOC100282109 [GRMZM2G141277] or LOC100502082 [GRMZM2G097533] or LOC100282109 [GRMZM2G141277] or LOC103651148 [GRMZM2G057140] or LOC100282109 [GRMZM2G141277] or LOC100274120 [GRMZM2G093101] or LOC100282109 [GRMZM2G141277] or AC202435.3_FGP003 or LOC100282109 [GRMZM2G141277] or LOC100284727 [GRMZM2G152447] or LOC100282109 [GRMZM2G141277] or LOC100272649 [GRMZM2G152477] or LOC100282109 [GRMZM2G141277] or LOC109943621 [GRMZM2G017223] or LOC100282109 [GRMZM2G141277] or LOC100276081 [GRMZM2G454018] or LOC100282109 [GRMZM2G141277] or LOC100283685 [GRMZM2G174549] or LOC100282109 [GRMZM2G141277] or LOC103645542 [GRMZM2G022997] or LOC100282109 [GRMZM2G141277] or GRMZM2G351232 or LOC100282109 [GRMZM2G141277] or LOC100282868 [GRMZM2G151967] or LOC103633566 [GRMZM2G050201] or AC196779.3_FGP003 or LOC103633566 [GRMZM2G050201] or LOC100191194 [GRMZM2G103526] or LOC103633566 [GRMZM2G050201] or LOC100284565 [GRMZM2G371793] or LOC103633566 [GRMZM2G050201] or LOC100281904 [GRMZM2G001508] or LOC103633566 [GRMZM2G050201] or LOC100283281 [GRMZM2G077466] or LOC103633566 [GRMZM2G050201] or LOC103628711 [GRMZM2G404769] or LOC103633566 [GRMZM2G050201] or LOC100191449 [GRMZM2G014193] or LOC103633566 [GRMZM2G050201] or LOC100282899 [GRMZM2G141584] or LOC103633566 [GRMZM2G050201] or LOC100279214 [GRMZM2G109071] or LOC103633566 [GRMZM2G050201] or LOC103655911 [GRMZM2G111425] or LOC103633566 [GRMZM2G050201] or LOC100284226 [GRMZM5G839422] or LOC103633566 [GRMZM2G050201] or LOC100502082 [GRMZM2G097533] or LOC103633566 [GRMZM2G050201] or LOC103651148 [GRMZM2G057140] or LOC103633566 [GRMZM2G050201] or LOC100274120 [GRMZM2G093101] or LOC103633566 [GRMZM2G050201] or AC202435.3_FGP003 or LOC103633566 [GRMZM2G050201] or LOC100284727 [GRMZM2G152447] or LOC103633566 [GRMZM2G050201] or LOC100272649 [GRMZM2G152477] or LOC103633566 [GRMZM2G050201] or LOC109943621 [GRMZM2G017223] or LOC103633566 [GRMZM2G050201] or LOC100276081 [GRMZM2G454018] or LOC103633566 [GRMZM2G050201] or LOC100283685 [GRMZM2G174549] or LOC103633566 [GRMZM2G050201] or LOC103645542 [GRMZM2G022997] or LOC103633566 [GRMZM2G050201] or GRMZM2G351232 or LOC103633566 [GRMZM2G050201] or LOC100282868 [GRMZM2G151967] or AC196779.3_FGP003 or LOC100191194 [GRMZM2G103526] or AC196779.3_FGP003 or LOC100284565 [GRMZM2G371793] or AC196779.3_FGP003 or LOC100281904 [GRMZM2G001508] or AC196779.3_FGP003 or LOC100283281 [GRMZM2G077466] or AC196779.3_FGP003 or LOC103628711 [GRMZM2G404769] or AC196779.3_FGP003 or LOC100191449 [GRMZM2G014193] or AC196779.3_FGP003 or LOC100282899 [GRMZM2G141584] or AC196779.3_FGP003 or LOC100279214 [GRMZM2G109071] or AC196779.3_FGP003 or LOC103655911 [GRMZM2G111425] or AC196779.3_FGP003 or LOC100284226 [GRMZM5G839422] or AC196779.3_FGP003 or LOC100502082 [GRMZM2G097533] or AC196779.3_FGP003 or LOC103651148 [GRMZM2G057140] or AC196779.3_FGP003 or LOC100274120 [GRMZM2G093101] or AC196779.3_FGP003 or AC202435.3_FGP003 or AC196779.3_FGP003 or LOC100284727 [GRMZM2G152447] or AC196779.3_FGP003 or LOC100272649 [GRMZM2G152477] or AC196779.3_FGP003 or LOC109943621 [GRMZM2G017223] or AC196779.3_FGP003 or LOC100276081 [GRMZM2G454018] or AC196779.3_FGP003 or LOC100283685 [GRMZM2G174549] or AC196779.3_FGP003 or LOC103645542 [GRMZM2G022997] or AC196779.3_FGP003 or GRMZM2G351232 or AC196779.3_FGP003 or LOC100282868 [GRMZM2G151967] or LOC100191194 [GRMZM2G103526] or LOC100284565 [GRMZM2G371793] or LOC100191194 [GRMZM2G103526] or LOC100281904 [GRMZM2G001508] or LOC100191194 [GRMZM2G103526] or LOC100283281 [GRMZM2G077466] or LOC100191194 [GRMZM2G103526] or LOC103628711 [GRMZM2G404769] or LOC100191194 [GRMZM2G103526] or LOC100191449 [GRMZM2G014193] or LOC100191194 [GRMZM2G103526] or LOC100282899 [GRMZM2G141584] or LOC100191194 [GRMZM2G103526] or LOC100279214 [GRMZM2G109071] or LOC100191194 [GRMZM2G103526] or LOC103655911 [GRMZM2G111425] or LOC100191194 [GRMZM2G103526] or LOC100284226 [GRMZM5G839422] or LOC100191194 [GRMZM2G103526] or LOC100502082 [GRMZM2G097533] or LOC100191194 [GRMZM2G103526] or LOC103651148 [GRMZM2G057140] or LOC100191194 [GRMZM2G103526] or LOC100274120 [GRMZM2G093101] or LOC100191194 [GRMZM2G103526] or AC202435.3_FGP003 or LOC100191194 [GRMZM2G103526] or LOC100284727 [GRMZM2G152447] or LOC100191194 [GRMZM2G103526] or LOC100272649 [GRMZM2G152477] or LOC100191194 [GRMZM2G103526] or LOC109943621 [GRMZM2G017223] or LOC100191194 [GRMZM2G103526] or LOC100276081 [GRMZM2G454018] or LOC100191194 [GRMZM2G103526] or LOC100283685 [GRMZM2G174549] or LOC100191194 [GRMZM2G103526] or LOC103645542 [GRMZM2G022997] or LOC100191194 [GRMZM2G103526] or GRMZM2G351232 or LOC100191194 [GRMZM2G103526] or LOC100282868 [GRMZM2G151967] or LOC100284565 [GRMZM2G371793] or LOC100281904 [GRMZM2G001508] or LOC100284565 [GRMZM2G371793] or LOC100283281 [GRMZM2G077466] or LOC100284565 [GRMZM2G371793] or LOC103628711 [GRMZM2G404769] or LOC100284565 [GRMZM2G371793] or LOC100191449 [GRMZM2G014193] or LOC100284565 [GRMZM2G371793] or LOC100282899 [GRMZM2G141584] or LOC100284565 [GRMZM2G371793] or LOC100279214 [GRMZM2G109071] or LOC100284565 [GRMZM2G371793] or LOC103655911 [GRMZM2G111425] or LOC100284565 [GRMZM2G371793] or LOC100284226 [GRMZM5G839422] or LOC100284565 [GRMZM2G371793] or LOC100502082 [GRMZM2G097533] or LOC100284565 [GRMZM2G371793] or LOC103651148 [GRMZM2G057140] or LOC100284565 [GRMZM2G371793] or LOC100274120 [GRMZM2G093101] or LOC100284565 [GRMZM2G371793] or AC202435.3_FGP003 or LOC100284565 [GRMZM2G371793] or LOC100284727 [GRMZM2G152447] or LOC100284565 [GRMZM2G371793] or LOC100272649 [GRMZM2G152477] or LOC100284565 [GRMZM2G371793] or LOC109943621 [GRMZM2G017223] or LOC100284565 [GRMZM2G371793] or LOC100276081 [GRMZM2G454018] or LOC100284565 [GRMZM2G371793] or LOC100283685 [GRMZM2G174549] or LOC100284565 [GRMZM2G371793] or LOC103645542 [GRMZM2G022997] or LOC100284565 [GRMZM2G371793] or GRMZM2G351232 or LOC100284565 [GRMZM2G371793] or LOC100282868 [GRMZM2G151967] or LOC100281904 [GRMZM2G001508] or LOC100283281 [GRMZM2G077466] or LOC100281904 [GRMZM2G001508] or LOC103628711 [GRMZM2G404769] or LOC100281904 [GRMZM2G001508] or LOC100191449 [GRMZM2G014193] or LOC100281904 [GRMZM2G001508] or LOC100282899 [GRMZM2G141584] or LOC100281904 [GRMZM2G001508] or LOC100279214 [GRMZM2G109071] or LOC100281904 [GRMZM2G001508] or LOC103655911 [GRMZM2G111425] or LOC100281904 [GRMZM2G001508] or LOC100284226 [GRMZM5G839422] or LOC100281904 [GRMZM2G001508] or LOC100502082 [GRMZM2G097533] or LOC100281904 [GRMZM2G001508] or LOC103651148 [GRMZM2G057140] or LOC100281904 [GRMZM2G001508] or LOC100274120 [GRMZM2G093101] or LOC100281904 [GRMZM2G001508] or AC202435.3_FGP003 or LOC100281904 [GRMZM2G001508] or LOC100284727 [GRMZM2G152447] or LOC100281904 [GRMZM2G001508] or LOC100272649 [GRMZM2G152477] or LOC100281904 [GRMZM2G001508] or LOC109943621 [GRMZM2G017223] or LOC100281904 [GRMZM2G001508] or LOC100276081 [GRMZM2G454018] or LOC100281904 [GRMZM2G001508] or LOC100283685 [GRMZM2G174549] or LOC100281904 [GRMZM2G001508] or LOC103645542 [GRMZM2G022997] or LOC100281904 [GRMZM2G001508] or GRMZM2G351232 or LOC100281904 [GRMZM2G001508] or LOC100282868 [GRMZM2G151967] or LOC100283281 [GRMZM2G077466] or LOC103628711 [GRMZM2G404769] or LOC100283281 [GRMZM2G077466] or LOC100191449 [GRMZM2G014193] or LOC100283281 [GRMZM2G077466] or LOC100282899 [GRMZM2G141584] or LOC100283281 [GRMZM2G077466] or LOC100279214 [GRMZM2G109071] or LOC100283281 [GRMZM2G077466] or LOC103655911 [GRMZM2G111425] or LOC100283281 [GRMZM2G077466] or LOC100284226 [GRMZM5G839422] or LOC100283281 [GRMZM2G077466] or LOC100502082 [GRMZM2G097533] or LOC100283281 [GRMZM2G077466] or LOC103651148 [GRMZM2G057140] or LOC100283281 [GRMZM2G077466] or LOC100274120 [GRMZM2G093101] or LOC100283281 [GRMZM2G077466] or AC202435.3_FGP003 or LOC100283281 [GRMZM2G077466] or LOC100284727 [GRMZM2G152447] or LOC100283281 [GRMZM2G077466] or LOC100272649 [GRMZM2G152477] or LOC100283281 [GRMZM2G077466] or LOC109943621 [GRMZM2G017223] or LOC100283281 [GRMZM2G077466] or LOC100276081 [GRMZM2G454018] or LOC100283281 [GRMZM2G077466] or LOC100283685 [GRMZM2G174549] or LOC100283281 [GRMZM2G077466] or LOC103645542 [GRMZM2G022997] or LOC100283281 [GRMZM2G077466] or GRMZM2G351232 or LOC100283281 [GRMZM2G077466] or LOC100282868 [GRMZM2G151967] or LOC103628711 [GRMZM2G404769] or LOC100191449 [GRMZM2G014193] or LOC103628711 [GRMZM2G404769] or LOC100282899 [GRMZM2G141584] or LOC103628711 [GRMZM2G404769] or LOC100279214 [GRMZM2G109071] or LOC103628711 [GRMZM2G404769] or LOC103655911 [GRMZM2G111425] or LOC103628711 [GRMZM2G404769] or LOC100284226 [GRMZM5G839422] or LOC103628711 [GRMZM2G404769] or LOC100502082 [GRMZM2G097533] or LOC103628711 [GRMZM2G404769] or LOC103651148 [GRMZM2G057140] or LOC103628711 [GRMZM2G404769] or LOC100274120 [GRMZM2G093101] or LOC103628711 [GRMZM2G404769] or AC202435.3_FGP003 or LOC103628711 [GRMZM2G404769] or LOC100284727 [GRMZM2G152447] or LOC103628711 [GRMZM2G404769] or LOC100272649 [GRMZM2G152477] or LOC103628711 [GRMZM2G404769] or LOC109943621 [GRMZM2G017223] or LOC103628711 [GRMZM2G404769] or LOC100276081 [GRMZM2G454018] or LOC103628711 [GRMZM2G404769] or LOC100283685 [GRMZM2G174549] or LOC103628711 [GRMZM2G404769] or LOC103645542 [GRMZM2G022997] or LOC103628711 [GRMZM2G404769] or GRMZM2G351232 or LOC103628711 [GRMZM2G404769] or LOC100282868 [GRMZM2G151967] or LOC100191449 [GRMZM2G014193] or LOC100282899 [GRMZM2G141584] or LOC100191449 [GRMZM2G014193] or LOC100279214 [GRMZM2G109071] or LOC100191449 [GRMZM2G014193] or LOC103655911 [GRMZM2G111425] or LOC100191449 [GRMZM2G014193] or LOC100284226 [GRMZM5G839422] or LOC100191449 [GRMZM2G014193] or LOC100502082 [GRMZM2G097533] or LOC100191449 [GRMZM2G014193] or LOC103651148 [GRMZM2G057140] or LOC100191449 [GRMZM2G014193] or LOC100274120 [GRMZM2G093101] or LOC100191449 [GRMZM2G014193] or AC202435.3_FGP003 or LOC100191449 [GRMZM2G014193] or LOC100284727 [GRMZM2G152447] or LOC100191449 [GRMZM2G014193] or LOC100272649 [GRMZM2G152477] or LOC100191449 [GRMZM2G014193] or LOC109943621 [GRMZM2G017223] or LOC100191449 [GRMZM2G014193] or LOC100276081 [GRMZM2G454018] or LOC100191449 [GRMZM2G014193] or LOC100283685 [GRMZM2G174549] or LOC100191449 [GRMZM2G014193] or LOC103645542 [GRMZM2G022997] or LOC100191449 [GRMZM2G014193] or GRMZM2G351232 or LOC100191449 [GRMZM2G014193] or LOC100282868 [GRMZM2G151967] or LOC100282899 [GRMZM2G141584] or LOC100279214 [GRMZM2G109071] or LOC100282899 [GRMZM2G141584] or LOC103655911 [GRMZM2G111425] or LOC100282899 [GRMZM2G141584] or LOC100284226 [GRMZM5G839422] or LOC100282899 [GRMZM2G141584] or LOC100502082 [GRMZM2G097533] or LOC100282899 [GRMZM2G141584] or LOC103651148 [GRMZM2G057140] or LOC100282899 [GRMZM2G141584] or LOC100274120 [GRMZM2G093101] or LOC100282899 [GRMZM2G141584] or AC202435.3_FGP003 or LOC100282899 [GRMZM2G141584] or LOC100284727 [GRMZM2G152447] or LOC100282899 [GRMZM2G141584] or LOC100272649 [GRMZM2G152477] or LOC100282899 [GRMZM2G141584] or LOC109943621 [GRMZM2G017223] or LOC100282899 [GRMZM2G141584] or LOC100276081 [GRMZM2G454018] or LOC100282899 [GRMZM2G141584] or LOC100283685 [GRMZM2G174549] or LOC100282899 [GRMZM2G141584] or LOC103645542 [GRMZM2G022997] or LOC100282899 [GRMZM2G141584] or GRMZM2G351232 or LOC100282899 [GRMZM2G141584] or LOC100282868 [GRMZM2G151967] or LOC100279214 [GRMZM2G109071] or LOC103655911 [GRMZM2G111425] or LOC100279214 [GRMZM2G109071] or LOC100284226 [GRMZM5G839422] or LOC100279214 [GRMZM2G109071] or LOC100502082 [GRMZM2G097533] or LOC100279214 [GRMZM2G109071] or LOC103651148 [GRMZM2G057140] or LOC100279214 [GRMZM2G109071] or LOC100274120 [GRMZM2G093101] or LOC100279214 [GRMZM2G109071] or AC202435.3_FGP003 or LOC100279214 [GRMZM2G109071] or LOC100284727 [GRMZM2G152447] or LOC100279214 [GRMZM2G109071] or LOC100272649 [GRMZM2G152477] or LOC100279214 [GRMZM2G109071] or LOC109943621 [GRMZM2G017223] or LOC100279214 [GRMZM2G109071] or LOC100276081 [GRMZM2G454018] or LOC100279214 [GRMZM2G109071] or LOC100283685 [GRMZM2G174549] or LOC100279214 [GRMZM2G109071] or LOC103645542 [GRMZM2G022997] or LOC100279214 [GRMZM2G109071] or GRMZM2G351232 or LOC100279214 [GRMZM2G109071] or LOC100282868 [GRMZM2G151967] or LOC103655911 [GRMZM2G111425] or LOC100284226 [GRMZM5G839422] or LOC103655911 [GRMZM2G111425] or LOC100502082 [GRMZM2G097533] or LOC103655911 [GRMZM2G111425] or LOC103651148 [GRMZM2G057140] or LOC103655911 [GRMZM2G111425] or LOC100274120 [GRMZM2G093101] or LOC103655911 [GRMZM2G111425] or AC202435.3_FGP003 or LOC103655911 [GRMZM2G111425] or LOC100284727 [GRMZM2G152447] or LOC103655911 [GRMZM2G111425] or LOC100272649 [GRMZM2G152477] or LOC103655911 [GRMZM2G111425] or LOC109943621 [GRMZM2G017223] or LOC103655911 [GRMZM2G111425] or LOC100276081 [GRMZM2G454018] or LOC103655911 [GRMZM2G111425] or LOC100283685 [GRMZM2G174549] or LOC103655911 [GRMZM2G111425] or LOC103645542 [GRMZM2G022997] or LOC103655911 [GRMZM2G111425] or GRMZM2G351232 or LOC103655911 [GRMZM2G111425] or LOC100282868 [GRMZM2G151967] or LOC100284226 [GRMZM5G839422] or LOC100502082 [GRMZM2G097533] or LOC100284226 [GRMZM5G839422] or LOC103651148 [GRMZM2G057140] or LOC100284226 [GRMZM5G839422] or LOC100274120 [GRMZM2G093101] or LOC100284226 [GRMZM5G839422] or AC202435.3_FGP003 or LOC100284226 [GRMZM5G839422] or LOC100284727 [GRMZM2G152447] or LOC100284226 [GRMZM5G839422] or LOC100272649 [GRMZM2G152477] or LOC100284226 [GRMZM5G839422] or LOC109943621 [GRMZM2G017223] or LOC100284226 [GRMZM5G839422] or LOC100276081 [GRMZM2G454018] or LOC100284226 [GRMZM5G839422] or LOC100283685 [GRMZM2G174549] or LOC100284226 [GRMZM5G839422] or LOC103645542 [GRMZM2G022997] or LOC100284226 [GRMZM5G839422] or GRMZM2G351232 or LOC100284226 [GRMZM5G839422] or LOC100282868 [GRMZM2G151967] or LOC100502082 [GRMZM2G097533] or LOC103651148 [GRMZM2G057140] or LOC100502082 [GRMZM2G097533] or LOC100274120 [GRMZM2G093101] or LOC100502082 [GRMZM2G097533] or AC202435.3_FGP003 or LOC100502082 [GRMZM2G097533] or LOC100284727 [GRMZM2G152447] or LOC100502082 [GRMZM2G097533] or LOC100272649 [GRMZM2G152477] or LOC100502082 [GRMZM2G097533] or LOC109943621 [GRMZM2G017223] or LOC100502082 [GRMZM2G097533] or LOC100276081 [GRMZM2G454018] or LOC100502082 [GRMZM2G097533] or LOC100283685 [GRMZM2G174549] or LOC100502082 [GRMZM2G097533] or LOC103645542 [GRMZM2G022997] or LOC100502082 [GRMZM2G097533] or GRMZM2G351232 or LOC100502082 [GRMZM2G097533] or LOC100282868 [GRMZM2G151967] or LOC103651148 [GRMZM2G057140] or LOC100274120 [GRMZM2G093101] or LOC103651148 [GRMZM2G057140] or AC202435.3_FGP003 or LOC103651148 [GRMZM2G057140] or LOC100284727 [GRMZM2G152447] or LOC103651148 [GRMZM2G057140] or LOC100272649 [GRMZM2G152477] or LOC103651148 [GRMZM2G057140] or LOC109943621 [GRMZM2G017223] or LOC103651148 [GRMZM2G057140] or LOC100276081 [GRMZM2G454018] or LOC103651148 [GRMZM2G057140] or LOC100283685 [GRMZM2G174549] or LOC103651148 [GRMZM2G057140] or LOC103645542 [GRMZM2G022997] or LOC103651148 [GRMZM2G057140] or GRMZM2G351232 or LOC103651148 [GRMZM2G057140] or LOC100282868 [GRMZM2G151967] or LOC100274120 [GRMZM2G093101] or AC202435.3_FGP003 or LOC100274120 [GRMZM2G093101] or LOC100284727 [GRMZM2G152447] or LOC100274120 [GRMZM2G093101] or LOC100272649 [GRMZM2G152477] or LOC100274120 [GRMZM2G093101] or LOC109943621 [GRMZM2G017223] or LOC100274120 [GRMZM2G093101] or LOC100276081 [GRMZM2G454018] or LOC100274120 [GRMZM2G093101] or LOC100283685 [GRMZM2G174549] or LOC100274120 [GRMZM2G093101] or LOC103645542 [GRMZM2G022997] or LOC100274120 [GRMZM2G093101] or GRMZM2G351232 or LOC100274120 [GRMZM2G093101] or LOC100282868 [GRMZM2G151967] or AC202435.3_FGP003 or LOC100284727 [GRMZM2G152447] or AC202435.3_FGP003 or LOC100272649 [GRMZM2G152477] or AC202435.3_FGP003 or LOC109943621 [GRMZM2G017223] or AC202435.3_FGP003 or LOC100276081 [GRMZM2G454018] or AC202435.3_FGP003 or LOC100283685 [GRMZM2G174549] or AC202435.3_FGP003 or LOC103645542 [GRMZM2G022997] or AC202435.3_FGP003 or GRMZM2G351232 or AC202435.3_FGP003 or LOC100282868 [GRMZM2G151967] or LOC100284727 [GRMZM2G152447] or LOC100272649 [GRMZM2G152477] or LOC100284727 [GRMZM2G152447] or LOC109943621 [GRMZM2G017223] or LOC100284727 [GRMZM2G152447] or LOC100276081 [GRMZM2G454018] or LOC100284727 [GRMZM2G152447] or LOC100283685 [GRMZM2G174549] or LOC100284727 [GRMZM2G152447] or LOC103645542 [GRMZM2G022997] or LOC100284727 [GRMZM2G152447] or GRMZM2G351232 or LOC100284727 [GRMZM2G152447] or LOC100282868 [GRMZM2G151967] or LOC100272649 [GRMZM2G152477] or LOC109943621 [GRMZM2G017223] or LOC100272649 [GRMZM2G152477] or LOC100276081 [GRMZM2G454018] or LOC100272649 [GRMZM2G152477] or LOC100283685 [GRMZM2G174549] or LOC100272649 [GRMZM2G152477] or LOC103645542 [GRMZM2G022997] or LOC100272649 [GRMZM2G152477] or GRMZM2G351232 or LOC100272649 [GRMZM2G152477] or LOC100282868 [GRMZM2G151967] or LOC109943621 [GRMZM2G017223] or LOC100276081 [GRMZM2G454018] or LOC109943621 [GRMZM2G017223] or LOC100283685 [GRMZM2G174549] or LOC109943621 [GRMZM2G017223] or LOC103645542 [GRMZM2G022997] or LOC109943621 [GRMZM2G017223] or GRMZM2G351232 or LOC109943621 [GRMZM2G017223] or LOC100282868 [GRMZM2G151967] or LOC100276081 [GRMZM2G454018] or LOC100283685 [GRMZM2G174549] or LOC100276081 [GRMZM2G454018] or LOC103645542 [GRMZM2G022997] or LOC100276081 [GRMZM2G454018] or GRMZM2G351232 or LOC100276081 [GRMZM2G454018] or LOC100282868 [GRMZM2G151967] or LOC100283685 [GRMZM2G174549] or LOC103645542 [GRMZM2G022997] or LOC100283685 [GRMZM2G174549] or GRMZM2G351232 or LOC100283685 [GRMZM2G174549] or LOC100282868 [GRMZM2G151967] or LOC103645542 [GRMZM2G022997] or GRMZM2G351232 or LOC103645542 [GRMZM2G022997] or LOC100282868 [GRMZM2G151967] or GRMZM2G351232 or LOC100282868 [GRMZM2G151967]

10. ATP thiamine diphosphotransferase
   ATP + Thiamine -> AMP + Thiamin Diphosphate  ( Bundle sheath plastid)
   Genes: NP_001147243 or LOC100217273 [GRMZM2G031461] or LOC100280851 [GRMZM5G864815] or LOC100217273 [GRMZM2G031461] or LOC100285737 [GRMZM2G055458] or LOC100280851 [GRMZM5G864815] or LOC100285737 [GRMZM2G055458]

11. Thiamin hydrolase
   H2O + Thiamine -> H+ + 5-(2-Hydroxyethyl)-4-Methylthiazole + 4-Amino-5-Hydroxymethyl-2-Methylpyrimidine  ( Bundle sheath plastid)
   Genes: ACR35737

12. ATP 4-amino-5-hydroxymethyl-2-methylpyrimidine 5-phosphotransferase
   ATP + 4-Amino-5-Hydroxymethyl-2-Methylpyrimidine -> ADP + 4-Amino-2-Methyl-5-Phosphomethylpyrimidine  ( Bundle sheath plastid)
   Genes: LOC732816 [GRMZM2G401934]

13. ATP 4-amino-2-methyl-5-phosphomethylpyrimidine phosphotransferase
   ATP + 4-Amino-2-Methyl-5-Phosphomethylpyrimidine -> ADP + 2-Methyl-4-Amino-5-Hydroxymethylpyrimidine Diphosphate  ( Bundle sheath plastid)
   Genes: LOC732816 [GRMZM2G401934]

14. 2-methyl-4-amino-5-hydroxymethylpyrimidine-diphosphate 4-methyl-5-(2-phosphoethyl)-thiazole 2-methyl-4-aminopyridine-5-methenyltransferase
   4-Methyl-5-(2-Phosphoethyl)-Thiazole + 2-Methyl-4-Amino-5-Hydroxymethylpyrimidine Diphosphate -> Diphosphate + Thiamin Monophosphate  ( Bundle sheath plastid)
   Genes: LOC732816 [GRMZM2G401934]

15. ATP 4-methyl-5-(2-hydroxyethyl)-thiazole 2-phosphotransferase
   ATP + 5-(2-Hydroxyethyl)-4-Methylthiazole <-> ADP + 4-Methyl-5-(2-Phosphoethyl)-Thiazole  ( Bundle sheath plastid)
   Genes: LOC103635163 [GRMZM2G094558]

16. Thiamin diphosphate phosphohydrolase
   H2O + Thiamin Diphosphate -> Orthophosphate + Thiamin Monophosphate  ( Mesophyll plastid)
   Genes: LOC103634608 [GRMZM2G124209]

Subsystem: Thiamine metabolism